# Cardiolipin Biosynthesis CL(8:0/11:0/11:0/a-21:0) (SMP0667494)

Organism: Rattus norvegicus
Category: Metabolite Pathway / Metabolic
Propagated by homology from SMP0226604

## Summary
Cardiolipin (CL) is an important component of the inner mitochondrial membrane where it constitutes about 20% of the total lipid composition. It is essential for the optimal function of numerous enzymes that are involved in mitochondrial energy metabolism (Wikipedia). Cardiolipin biosynthesis occurs mainly in the mitochondria, but there also exists an alternative synthesis route for CDP-diacylglycerol that takes place in the endoplasmic reticulum. This second route may supplement this pathway. All membrane-localized enzymes are coloured dark green in the image. First, dihydroxyacetone phosphate (or glycerone phosphate) from glycolysis is used by the cytosolic enzyme glycerol-3-phosphate dehydrogenase [NAD(+)] to synthesize sn-glycerol 3-phosphate. Second, the mitochondrial outer membrane enzyme glycerol-3-phosphate acyltransferase esterifies an acyl-group to the sn-1 position of sn-glycerol 3-phosphate to form 1-acyl-sn-glycerol 3-phosphate (lysophosphatidic acid or LPA). Third, the enzyme 1-acyl-sn-glycerol-3-phosphate acyltransferase converts LPA into phosphatidic acid (PA or 1,2-diacyl-sn-glycerol 3-phosphate) by esterifying an acyl-group to the sn-2 position of the glycerol backbone. PA is then transferred to the inner mitochondrial membrane to continue cardiolipin synthesis. Fourth, magnesium-dependent phosphatidate cytidylyltransferase catalyzes the conversion of PA into CDP-diacylglycerol. Fifth, CDP-diacylglycerol--glycerol-3-phosphate 3-phosphatidyltransferase synthesizes phosphatidylglycerophosphate (PGP). Sixth, phosphatidylglycerophosphatase and protein-tyrosine phosphatase dephosphorylates PGP to form phosphatidylglycerol (PG). Last, cardiolipin synthase catalyzes the synthesis of cardiolipin by transferring a phosphatidyl group from a second CDP-diacylglycerol to PG. It requires a divalent metal cation cofactor.

## References
PMID 15057822, PMID 22673903, PMID 15489334, PMID 15632090